Fructose and mannose metabolism in Rickettsia akari (strain Hartford)
Subsystem of Path2Models BMID000000141978, a genome-scale metabolic model of Rickettsia akari (strain Hartford). It holds 5 reactions and 3 genes.
The model assigns no subsystems; reactions are grouped by the KEGG pathway of their KEGG reaction, so a group may be only a fragment of its pathway. Arrows are two-way because the pipeline did not curate directions.

1. D-mannose 6-phosphate 1,6-phosphomutase, EC 5.4.2.8
   alpha-D-mannose 1-phosphate(2-) <=> D-mannopyranose 6-phosphate(2-)  (intracellular)
   Genes: A1C_03535
   KEGG R01818

2. GDPmannose:mannan 1,4-beta-D-mannosyltransferase, EC 2.4.1.-
   GDP(2-) + 1,4-beta-D-Mannan <=> 1,4-beta-D-Mannan + GDP-alpha-D-mannose  (intracellular)
   Genes: A1C_02510
   KEGG R00890, R06213

3. GTP:alpha-D-mannose-1-phosphate guanylyltransferase, EC 2.7.7.13
   H(+) + GTP + alpha-D-mannose 1-phosphate(2-) <=> diphosphate(3-) + GDP-alpha-D-mannose  (intracellular)
   Genes: A1C_05295
   KEGG R00885

4. R00887, EC 2.4.1.-
   mannan + GDP-alpha-D-mannose <=> mannan + GDP(2-)  (intracellular)
   Genes: A1C_02510
   KEGG R00887

5. GDP:D-mannose-1-phosphate guanylyltransferase, EC 2.7.7.22
   H(+) + GDP-alpha-D-mannose + phosphate <=> H(+) + GDP(2-) + alpha-D-mannose 1-phosphate(2-)  (intracellular)
   Genes: A1C_05295
   KEGG R00883

Genes: A1C_03535, A1C_02510, A1C_05295